Organism: Rattus norvegicus
Category: Metabolic

Steps:
1. NADH + Dihydroxyacetone phosphate + Hydrogen Ion => NAD + Glycerol 3-phosphate; catalysed by Glycerol-3-phosphate dehydrogenase [NAD(+)], cytoplasmic (Gpd1l)
2. Linoleoyl-CoA + Glycerol 3-phosphate => Coenzyme A + LPA(18:2(9Z,12Z)/0:0); catalysed by Glycerol-3-phosphate acyltransferase 2, mitochondrial (Gpat2)
3. Transport: LPA(18:2(9Z,12Z)/0:0) [Mitochondrial Outer Membrane] => LPA(18:2(9Z,12Z)/0:0) [Endoplasmic Reticulum Membrane]
4. LPA(18:2(9Z,12Z)/0:0) + Meadoyl-CoA => Coenzyme A + PA(18:2(9Z,12Z)/20:3(5Z,8Z,11Z)); catalysed by 1-acylglycerol-3-phosphate O-acyltransferase 1
5. Water + PA(18:2(9Z,12Z)/20:3(5Z,8Z,11Z)) => Phosphate + DG(18:2(9Z,12Z)/20:3(5Z,8Z,11Z)/0:0); catalysed by Lipin 2
6. Docosanoyl-CoA + DG(18:2(9Z,12Z)/20:3(5Z,8Z,11Z)/0:0) => Coenzyme A + TG(18:2(9Z,12Z)/20:3(5Z,8Z,11Z)/22:0); catalysed by Diacylglycerol O-acyltransferase (Dgat1)

Linked pathways:
Glycolysis via Dihydroxyacetone phosphate

Proteins:
Glycerol-3-phosphate dehydrogenase [NAD(+)] (Gpd1l, D3ZAP9); Glycerol-3-phosphate acyltransferase 2, mitochondrial (Gpat2, D3ZI76); 1-acylglycerol-3-phosphate O-acyltransferase 1; Lipin 2; Diacylglycerol O-acyltransferase 1 (Dgat1, Q9ERM3)

Metabolites:
Coenzyme A; DG(18:2(9Z,12Z)/20:3(5Z,8Z,11Z)/0:0); Dihydroxyacetone phosphate; Docosanoyl-CoA; Glycerol 3-phosphate; Hydrogen Ion; LPA(18:2(9Z,12Z)/0:0); Linoleoyl-CoA; Meadoyl-CoA; NAD; NADH; PA(18:2(9Z,12Z)/20:3(5Z,8Z,11Z)); Phosphate; TG(18:2(9Z,12Z)/20:3(5Z,8Z,11Z)/22:0); Water

Summary:
A triglyceride (TG, triacylglycerol, TAG, or triacylglyceride) is an ester derived from glycerol and three fatty acids. Triglycerides are the main constituents of body fat in humans and other animals, as well as vegetable fat. They are also present in the blood to enable the bidirectional transference of adipose fat and blood glucose from the liver, and are a major component of human skin oils (Wikipedia). De novo biosynthesis of triglycerides is also known as the phosphatidic acid pathway, and it is mainly associated with the liver and adipose tissue. All membrane-localized enzymes are coloured dark green in the image. First, dihydroxyacetone phosphate (or glycerone phosphate) from glycolysis is used by the cytosolic enzyme glycerol-3-phosphate dehydrogenase [NAD(+)] to synthesize sn-glycerol 3-phosphate. Second, the mitochondrial outer membrane enzyme glycerol-3-phosphate acyltransferase esterifies an acyl-group to the sn-1 position of sn-glycerol 3-phosphate to form 1-acyl-sn-glycerol 3-phosphate (lysophosphatidic acid or LPA). The next three steps are localized to the endoplasmic reticulum membrane. The enzyme 1-acyl-sn-glycerol-3-phosphate acyltransferase converts LPA into phosphatidic acid (1,2-diacyl-sn-glycerol 3-phosphate) by esterifying an acyl-group to the sn-2 position of the glycerol backbone. Next, magnesium-dependent phosphatidate phosphatase catalyzes the conversion of phosphatidic acid into diacylglycerol. Last, the enzyme diacylglycerol O-acyltransferase synthesizes triacylglycerol from diacylglycerol and a fatty acyl-CoA.

Pathway: De Novo Triacylglycerol Biosynthesis TG(18:2(9Z,12Z)/20:3(5Z,8Z,11Z)/22:0) (SMP0090782, PW091802)